# Cysteine and methionine metabolism - Brucella suis bv. 2 PT09172
KEGG pathway bsuv00270
Organism: Brucella suis bv. 2 PT09172 (Prokaryotes > Bacteria > Alphaproteobacteria > Brucella)
Derived from the reference map by orthology, which does not show that the pathway is active here.
Class: Metabolism > Amino acid metabolism

Cysteine and methionine are sulfur-containing amino acids. Cysteine is synthesized from serine through different pathways in different organism groups. In bacteria and plants, cysteine is converted from serine (via acetylserine) by transfer of hydrogen sulfide. In animals, methionine-derived homocysteine is used as sulfur source and its condensation product with serine (cystathionine) is converted to cysteine. Cysteine is metabolized to pyruvate in multiple routes. Methionine is an essential amino acid, which animals cannot synthesize. In bacteria and plants, methionine is synthesized from aspartate. S-Adenosylmethionine (SAM), synthesized from methionine and ATP, is a methyl group donor in many important transfer reactions including DNA methylation for regulation of gene expression. SAM may also be used to regenerate methionine in the methionine salvage pathway.

[Cysteine biosynthesis, serine => cysteine (module M00021, complete in this genome)]
Step 1: L-Serine <=> O-Acetyl-L-serine. L-Serine + Acetyl-CoA <=> O-Acetyl-L-serine + CoA (R00586, EC 2.3.1.30). Catalysed by serine O-acetyltransferase: BSPT2_I0436.
Step 2: O-Acetyl-L-serine + Hydrogen sulfide => L-Cysteine. O-Acetyl-L-serine + Hydrogen sulfide <=> L-Cysteine + Acetate (R00897, EC 2.5.1.47). Catalysed by cysteine synthase: BSPT2_I0647, BSPT2_I1768.

[Methionine biosynthesis, aspartate => homoserine => methionine (module M00017, partly present)]
Step 1: L-Aspartate => 4-Phospho-L-aspartate. ATP + L-Aspartate <=> ADP + 4-Phospho-L-aspartate (R00480, EC 2.7.2.4). Catalysed by aspartate kinase: BSPT2_I1673.
Step 2: 4-Phospho-L-aspartate => L-Aspartate 4-semialdehyde. L-Aspartate 4-semialdehyde + Orthophosphate + NADP+ <=> 4-Phospho-L-aspartate + NADPH + H+ (R02291, EC 1.2.1.11). Catalysed by aspartate-semialdehyde dehydrogenase: asd (BSPT2_II0828).
Step 3: L-Aspartate 4-semialdehyde <=> L-Homoserine. L-Homoserine + NAD+ <=> L-Aspartate 4-semialdehyde + NADH + H+ (R01773, EC 1.1.1.3). Catalysed by homoserine dehydrogenase: BSPT2_I0422. Alternatively: L-Homoserine + NADP+ <=> L-Aspartate 4-semialdehyde + NADPH + H+ (R01775, EC 1.1.1.3). Catalysed by homoserine dehydrogenase: BSPT2_I0422.
Step 4: L-Homoserine <=> O-Succinyl-L-homoserine. Succinyl-CoA + L-Homoserine <=> CoA + O-Succinyl-L-homoserine (R01777, EC 2.3.1.46). Catalysed by homoserine O-succinyltransferase/O-acetyltransferase: metA (BSPT2_II0445).
Step 5: O-Succinyl-L-homoserine => L-Cystathionine. Reaction R03260. No gene is listed for this step.
Step 6: From the product of step 3: L-Homoserine => O-Phospho-L-homoserine. Reaction R01771. No gene is listed for this step.
Step 7: O-Phospho-L-homoserine => L-Cystathionine. Reaction R13363. No gene is listed for this step.
Step 8: L-Cystathionine => L-Homocysteine. L-Cystathionine + H2O <=> L-Homocysteine + Ammonia + Pyruvate (R01286, EC 4.4.1.13). Catalysed by cysteine-S-conjugate beta-lyase: metC (BSPT2_I0964).
Step 9: L-Homocysteine => L-Methionine. 5-Methyltetrahydrofolate + L-Homocysteine <=> Tetrahydrofolate + L-Methionine (R00946, EC 2.1.1.13). Catalysed by 5-methyltetrahydrofolate--homocysteine methyltransferase: BSPT2_I0190.

[Methionine degradation (module M00035, partly present)]
Step 1: L-Methionine => S-Adenosyl-L-methionine. Orthophosphate + Diphosphate + S-Adenosyl-L-methionine <=> ATP + L-Methionine + H2O (R00177, EC 2.5.1.6). Catalysed by S-adenosylmethionine synthetase: BSPT2_I1959.
Step 2: S-Adenosyl-L-methionine => S-Adenosyl-L-homocysteine. Reaction R04858. No gene is listed for this step.
Step 3: S-Adenosyl-L-homocysteine => L-Homocysteine. S-Adenosyl-L-homocysteine + H2O <=> Adenosine + L-Homocysteine (R00192, EC 3.13.2.1). Catalysed by adenosylhomocysteinase: ahcY (BSPT2_I1898).
Step 4: L-Serine + L-Homocysteine => L-Cystathionine. Reaction R01290. No gene is listed for this step.

[Further reactions]
5'-Methylthioadenosine => 5-Methylthio-D-ribose. 5'-Methylthioadenosine + H2O <=> Adenine + 5-Methylthio-D-ribose (R01401, EC 3.2.2.9). Catalysed by adenosylhomocysteine nucleosidase: BSPT2_II0318.
5'-Methylthioadenosine => S-Methyl-5-thio-D-ribose 1-phosphate. 5'-Methylthioadenosine + Orthophosphate <=> Adenine + S-Methyl-5-thio-D-ribose 1-phosphate (R01402, EC 2.4.2.28). Catalysed by purine-nucleoside/S-methyl-5'-thioadenosine phosphorylase / adenosine deaminase: BSPT2_I1546.
S-Adenosyl-L-homocysteine => S-Ribosyl-L-homocysteine. S-Adenosyl-L-homocysteine + H2O <=> S-Ribosyl-L-homocysteine + Adenine (R00194, EC 3.2.2.9). Catalysed by adenosylhomocysteine nucleosidase: BSPT2_II0318.
L-Methionine => Methanethiol. L-Methionine + H2O <=> Methanethiol + Ammonia + 2-Oxobutanoate (R00654, EC 4.4.1.11). Catalysed by methionine-gamma-lyase: BSPT2_I1766.
Methanethiol => L-Methionine. O-Acetyl-L-homoserine + Methanethiol <=> L-Methionine + Acetate (R00651, EC 2.5.1.49). Catalysed by O-acetylhomoserine (thiol)-lyase: BSPT2_I0910.
L-Homoserine => O-Acetyl-L-homoserine. Acetyl-CoA + L-Homoserine <=> CoA + O-Acetyl-L-homoserine (R01776, EC 2.3.1.31). Catalysed by homoserine O-succinyltransferase/O-acetyltransferase: metA.
O-Acetyl-L-homoserine => L-Homocysteine. O-Acetyl-L-homoserine + Hydrogen sulfide <=> L-Homocysteine + Acetate (R01287, EC 2.5.1.49). Catalysed by O-acetylhomoserine (thiol)-lyase: BSPT2_I0910.
O-Acetyl-L-homoserine => L-Homocysteine. O-Acetyl-L-homoserine + Thiosulfate + Thioredoxin + H+ <=> L-Homocysteine + Sulfite + Thioredoxin disulfide + Acetate (R02026). Catalysed by O-acetylhomoserine (thiol)-lyase: BSPT2_I0910.
2-Oxobutanoate <=> (S)-2-Aminobutanoate. (S)-2-Aminobutanoate + 2-Oxoglutarate <=> 2-Oxobutanoate + L-Glutamate (R10991, EC 2.6.1.42). Catalysed by branched-chain amino acid aminotransferase: BSPT2_II0610.
(S)-2-Aminobutanoate => gamma-L-Glutamyl-L-2-aminobutyrate. ATP + L-Glutamate + (S)-2-Aminobutanoate <=> ADP + Orthophosphate + gamma-L-Glutamyl-L-2-aminobutyrate (R10993, EC 6.3.2.2). Catalysed by glutamate---cysteine ligase: BSPT2_II0701.
gamma-L-Glutamyl-L-2-aminobutyrate => Ophthalmate. ATP + gamma-L-Glutamyl-L-2-aminobutyrate + Glycine <=> ADP + Orthophosphate + Ophthalmate (R10994, EC 6.3.2.3). Catalysed by glutathione synthase: gshB (BSPT2_I1932).
O-Succinyl-L-homoserine => L-Homocysteine. O-Succinyl-L-homoserine + Hydrogen sulfide <=> L-Homocysteine + Succinate (R01288, EC 2.5.1.-). Catalysed by O-succinylhomoserine sulfhydrylase: BSPT2_I0324.
L-Cysteine <=> Pyruvate. L-Cysteine + H2O <=> Hydrogen sulfide + Pyruvate + Ammonia (R00782, EC 4.4.1.13). Catalysed by cysteine-S-conjugate beta-lyase: metC.
3-Sulfino-L-alanine => 3-Sulfinylpyruvate. 3-Sulfino-L-alanine + 2-Oxoglutarate <=> 3-Sulfinylpyruvate + L-Glutamate (R02619, EC 2.6.1.1). Catalysed by aspartate aminotransferase: BSPT2_I1511.
Mercaptopyruvate => Pyruvate. Mercaptopyruvate + Thioredoxin <=> Hydrogen sulfide + Pyruvate + Thioredoxin disulfide (R03105, EC 2.8.1.2). Catalysed by thiosulfate/3-mercaptopyruvate sulfurtransferase: BSPT2_I0645.
L-Cysteine <=> Mercaptopyruvate. L-Cysteine + 2-Oxoglutarate <=> Mercaptopyruvate + Glutamate (R00896, EC 2.6.1.1). Catalysed by aspartate aminotransferase: BSPT2_I1511.
L-Cysteate <=> 3-Sulfopyruvate. L-Cysteate + 2-Oxoglutarate <=> 3-Sulfopyruvate + L-Glutamate (R02433, EC 2.6.1.1). Catalysed by aspartate aminotransferase: BSPT2_I1511.
L-Cystine => Thiocysteine. L-Cystine + H2O <=> Pyruvate + Ammonia + Thiocysteine (R02408, EC 4.4.1.13). Catalysed by cysteine-S-conjugate beta-lyase: metC.
L-Serine => Dehydroalanine. L-Serine <=> Dehydroalanine + H2O (R00590, EC 4.3.1.17). Catalysed by L-serine dehydratase: BSPT2_I0524.
O-Phospho-L-serine <=> 3-Phosphonooxypyruvate. O-Phospho-L-serine + 2-Oxoglutarate <=> 3-Phosphonooxypyruvate + L-Glutamate (R04173, EC 2.6.1.52). Catalysed by phosphoserine aminotransferase: BSPT2_II1124.
3-Phosphonooxypyruvate <=> 3-Phospho-D-glycerate. 3-Phospho-D-glycerate + NAD+ <=> 3-Phosphonooxypyruvate + NADH + H+ (R01513, EC 1.1.1.95). Catalysed by D-3-phosphoglycerate dehydrogenase / 2-oxoglutarate reductase: BSPT2_II0412, serA (BSPT2_II1122).
O-Phospho-L-serine => L-Cysteine. O-Phospho-L-serine + Hydrogen sulfide <=> L-Cysteine + Orthophosphate (R07274, EC 2.5.1.47). Catalysed by cysteine synthase: BSPT2_I0647, BSPT2_I1768.
(2R)-3-Sulfolactate <=> 3-Sulfopyruvate. (2R)-3-Sulfolactate + NAD+ <=> 3-Sulfopyruvate + NADH + H+ (R07136, EC 1.1.1.37). Catalysed by malate dehydrogenase: mdh (BSPT2_I1729).

[Compounds on the reference map, across all species]
S-Adenosyl-L-methionine; S-Adenosyl-L-homocysteine; Pyruvate; L-Alanine; L-Aspartate; Glutathione; Sulfate; L-Serine; L-Methionine; Sulfite; L-Cysteine; 2-Oxobutanoate; L-Homocysteine; 5'-Methylthioadenosine; 3-Phospho-D-glycerate; L-Homoserine; Hydrogen sulfide; Methanethiol; L-Aspartate 4-semialdehyde; L-Cystine; L-Cysteate; 3-Sulfino-L-alanine; D-Cysteine; Mercaptopyruvate; O-Acetyl-L-serine; O-Phospho-L-serine; O-Acetyl-L-homoserine; O-Succinyl-L-homoserine; S-Adenosylmethioninamine; 4-Methylthio-2-oxobutanoic acid; 1-Aminocyclopropane-1-carboxylate; L-Homocystine; Thiocysteine; Dehydroalanine; L-Cystathionine; (S)-2-Aminobutanoate; L-Methionine S-oxide; 4-Phospho-L-aspartate; 5-Methylthio-D-ribose; N-Formylmethionine; 3-Phosphonooxypyruvate; S-Inosyl-L-homocysteine; S-Ribosyl-L-homocysteine; S-Methyl-5-thio-D-ribose 1-phosphate; S-Methyl-5-thio-D-ribulose 1-phosphate; Nicotianamine; Aminoacyl-L-methionine; S-Glutathionyl-L-cysteine; 3-Sulfinylpyruvate; 3-Sulfopyruvate; 3-Mercaptolactate; S-Sulfo-L-cysteine; Ethylene; 3-(Methylthio)propanoate; Sulfur dioxide; 1-Deoxy-D-xylulose 5-phosphate; HSO3-; (S)-3-Sulfolactate; (2R)-3-Sulfolactate; 1,2-Dihydroxy-5-(methylthio)pent-1-en-3-one; 2,3-Diketo-5-methylthiopentyl-1-phosphate; 2-Hydroxy-3-keto-5-methylthiopentenyl-1-phosphate; N-Acyl-L-homoserine lactone; 5'-S-Methyl-5'-thioinosine; gamma-L-Glutamyl-L-2-aminobutyrate; Ophthalmate; S-Methyl-1-thio-D-xylulose 5-phosphate

[Modules complete in this genome]
Cysteine biosynthesis, serine => cysteine (M00021)

[Related pathways]
Glycolysis / Gluconeogenesis; Alanine, aspartate and glutamate metabolism; Glycine, serine and threonine metabolism; Valine, leucine and isoleucine biosynthesis; Taurine and hypotaurine metabolism; Glutathione metabolism; Pyruvate metabolism; Propanoate metabolism; Pantothenate and CoA biosynthesis; Terpenoid backbone biosynthesis; Sulfur metabolism
